1437453.6 (emmamglass/ProbioticsAndWomensHealth): Aminobenzoate degradation
Organism: Streptomyces leeuwenhoekii
13 reactions and 23 genes.
The model file names no subsystems; reactions are grouped by the subsystem or pathway that their identifiers have in BiGG, VMH, KEGG or MetaCyc, so a group may be only a fragment of its pathway.
Identifiers like sle:sle_04260 are KEGG genes, often of other species, which seem to stand in for this genome's matching genes.

1. 4-Hydroxybenzoate Carboxy-Lyase (Phenol-Forming) (rxn00921_c), EC 4.1.1.61
   4-Hydroxybenzoate + H+ => Phenol + CO2  (cytosol)
   Genes: sle:sle_04260 or sle:sle_04270 or sle:sle_04250 or sle:sle_31090 or din:Selin_2041

2. Anthranilate:CoA ligase (AMP-forming) (rxn00723_c), EC 6.2.1.32
   ATP + CoA + Anthranilate => Anthranilyl-CoA + PPi + AMP + H+  (cytosol)
   Genes: sle:sle_17290

3. anthranilyl-CoA,NADH:oxygen oxidoreductase (de-aromatizing) (rxn02809_c), EC 1.14.13.40
   2 NADPH + O2 + 2 H+ + Anthranilyl-CoA => 2-Amino-5-oxo-cyclohex-1-enecarboxy-CoA + H2O + 2 NADP  (cytosol)
   Genes: sro:Sros_4320 or sle:sle_17320

4. anthranilyl-CoA,NADH:oxygen oxidoreductase (de-aromatizing) (rxn02808_c), EC 1.14.13.40
   2 NADH + O2 + 2 H+ + Anthranilyl-CoA => 2-Amino-5-oxo-cyclohex-1-enecarboxy-CoA + H2O + 2 NAD  (cytosol)
   Genes: sro:Sros_4320 or sle:sle_17320

5. 4-Hydroxybenzoylformate carboxy-lyase (rxn01933_c), EC 4.1.1.7
   4-Hydroxybenzoylformate + H+ => CO2 + p-Hydroxybenzaldehyde  (cytosol)
   Genes: sle:sle_66320

6. Acylamide aminohydrolase (rxn03869_c), EC 3.5.1.4
   Benzamide + H2O => NH3 + Benzoate  (cytosol)
   Genes: noa:BKM31_32990 or lagg:B0E33_10030 or fbt:D770_25305 or sle:sle_14480 or sle:sle_08420 or vei:Veis_0353

7. (S)-2-Hydroxy-2-Phenylacetate:Acceptor 2-Oxidoreductase (rxn07479_c), EC 1.1.99.31
   (S)-Mandelate + FMN <=> FMNH2 + Benzoylformate  (cytosol)
   Genes: bhm:D558_0941

8. Benzoylformate Carboxy-Lyase (Benzaldehyde-Forming) (rxn01294_c), EC 4.1.1.7
   Benzoylformate + H+ => CO2 + Benzaldehyde  (cytosol)
   Genes: sle:sle_66320

9. nitrosobenzene:NADP+ oxidoreductase (rxn31962_c), EC 1.7.1.-
   Nitrobenzol + NADPH + H+ <=> Nitrosobenzene + H2O + NADP  (cytosol)
   Genes: ag:AAK26512

10. hydroxylaminobenzene:NADP+ oxidoreductase (rxn32220_c), EC 1.7.1.-
   NADPH + H+ + Nitrosobenzene <=> N-Hydroxyarylamine + NADP  (cytosol)
   Genes: ag:AAK26512

11. vanillin:NAD oxidoreductase (rxn03969_c), EC 1.2.1.67
   Vanillin + H2O + NAD <=> NADH + 2 H+ + Vanillate  (cytosol)
   Genes: phr:C6569_00880 or pstg:E8M01_18255

12. vanillate:oxygen oxidoreductase (demethylating) (rxn03586_c), EC 1.14.13.82
   Vanillate + NADH + O2 + H+ => H2O + NAD + Formaldehyde + Protocatechuate  (cytosol)
   Genes: ifl:C1H71_15955 or nor:FA702_19200 or scya:EJ357_40095

13. Benzoyl phosphate phosphohydrolase (rxn01034_c), EC 3.6.1.7
   Benzoyl phosphate + H2O => Phosphate + H+ + Benzoate  (cytosol)
   Genes: sle:sle_20710